Path2Models BMID000000141920: Citrate cycle (TCA cycle)
Organism: Salmonella typhimurium (strain 14028s / SGSC 2262)
26 reactions and 62 genes.
The model assigns no subsystems; reactions are grouped by the KEGG pathway of their KEGG reaction, so a group may be only a fragment of its pathway. Arrows are two-way because the pipeline did not curate directions.

reaction | equation | compartment | EC | gene rule | PMID
oxalosuccinate carboxy-lyase (2-oxoglutarate-forming) | H(+) + oxalatosuccinate(3-) <-> CO(2) + 2-oxoglutarate | intracellular | 1.1.1.41, 1.1.1.42, 4.1.1.- | STM14_1416 or MetaCyc_GH9O_2273_MONOMER | -
R00621 | 2 H(+) + 2-oxoglutarate + Thiamine diphosphate <-> CO(2) + 3-Carboxy-1-hydroxypropyl-ThPP | intracellular | 1.2.4.2 | STM14_0855 or STM14_0185 or STM14_0856 | -
R03316 | [Dihydrolipoyllysine-residue succinyltransferase] S-succinyldihydrolipoyllysine + Thiamine diphosphate <-> 3-Carboxy-1-hydroxypropyl-ThPP + Enzyme N6-(lipoyl)lysine | intracellular | 1.2.4.2 | STM14_0855 or STM14_0185 or STM14_0856 | -
R03270 | H(+) + [Dihydrolipoyllysine-residue acetyltransferase] S-acetyldihydrolipoyllysine + Thiamine diphosphate <-> 2-Hydroxyethyl-ThPP + Enzyme N6-(lipoyl)lysine | intracellular | 1.2.4.1 | STM14_0183 or STM14_0184 or STM14_0185 | -
pyruvate:thiamin diphosphate acetaldehydetransferase (decarboxylating) | H(+) + H(+) + pyruvate + Thiamine diphosphate <-> CO(2) + 2-Hydroxyethyl-ThPP | intracellular | 1.2.4.1, 2.2.1.6, 4.1.1.1 | STM14_0183 or STM14_0139 or STM14_0140 or STM14_4576 or STM14_4577 or STM14_4698 or STM14_4699 or STM14_0184 or STM14_0185 or MetaCyc_GH9O_188_MONOMER or MetaCyc_GH9O_2586_MONOMER | -
ATP:oxaloacetate carboxy-lyase (transphosphorylating;phosphoenolpyruvate-forming) | CO(2) + ADP + phosphoenolpyruvate <-> ATP + oxaloacetate | intracellular | 4.1.1.49 | STM14_4215 or STM14_4954 or MetaCyc_GH9O_4345_MONOMER or MetaCyc_GH9O_5094_MONOMER | -
acetyl-CoA:oxaloacetate C-acetyltransferase (thioester-hydrolysing) | H2O + acetyl-CoA(4-) + oxaloacetate <-> H(+) + CoA + citrate | intracellular | 2.3.3.1, 2.3.3.3, 4.1.3.7 | STM14_0849 or STM14_0070 or STM14_0071 or STM14_0072 or STM14_0722 or STM14_0723 or STM14_0724 or STM14_3769 or MetaCyc_GH9O_2799_MONOMER | -
citrate hydro-lyase (cis-aconitate-forming) | H2O + cis-aconitate(3-) <-> citrate | intracellular | 4.2.1.3, 4.2.1.4 | STM14_0190 or STM14_2070 or MetaCyc_GH9O_196_MONOMER or MetaCyc_GH9O_1536_MONOMER | -
acetyl-CoA:oxaloacetate C-acetyltransferase [(pro-S)-carboxymethyl-forming, ADP-phosphorylating] | CoA + citrate + ATP <-> acetyl-CoA(4-) + oxaloacetate + ADP + phosphate | intracellular | 2.3.3.8, 4.1.3.6 | STM14_0849 or STM14_0070 or STM14_0071 or STM14_0072 or STM14_0722 or STM14_0723 or STM14_0724 or STM14_3769 | -
acetyl-CoA:enzyme N6-(dihydrolipoyl)lysine S-acetyltransferase | dihydrolipoylprotein + acetyl-CoA(4-) <-> CoA + [Dihydrolipoyllysine-residue acetyltransferase] S-acetyldihydrolipoyllysine | intracellular | 2.3.1.12 | STM14_0184 or STM14_0183 or STM14_0185 | -
pyruvate:ferredoxin 2-oxidoreductase (CoA-acetylating) | H(+) + CO(2) + reduced ferredoxin + acetyl-CoA(4-) <-> CoA + oxidized ferredoxin + pyruvate | intracellular | 1.2.7.-, 1.2.7.1 | STM14_0183 or STM14_0184 or STM14_0185 or STM14_1099 or STM14_3923 or STM14_4946 or STM14_984 or STM14_1995 | -
2-oxoglutarate:ferredoxin oxidoreductase (decarboxylating) | 2 H(+) + CO(2) + 2 reduced ferredoxin + succinyl-CoA(5-) <-> CoA + 2 oxidized ferredoxin + 2-oxoglutarate | intracellular | 1.2.7.3 | STM14_0185 or STM14_0855 or STM14_0856 | -
Isocitrate:NAD+ oxidoreductase (decarboxylating) | NAD(+) + isocitrate(3-) <-> NADH(2-) + CO(2) + 2-oxoglutarate | intracellular | 1.1.1.286, 1.1.1.41 | STM14_1416 | -
GTP:oxaloacetate carboxy-lyase (adding GTP;phosphoenolpyruvate-forming) | H(+) + oxaloacetate + GTP <-> CO(2) + GDP(2-) + phosphoenolpyruvate | intracellular | 4.1.1.32 | STM14_4215 or STM14_4954 or MetaCyc_GH9O_4345_MONOMER or MetaCyc_GH9O_5094_MONOMER | -
ITP:oxaloacetate carboxy-lyase (adding ITP; phosphoenolpyruvate-forming) | H(+) + CO(2) + phosphoenolpyruvate + IDP <-> ITP(3-) + oxaloacetate | intracellular | 4.1.1.32, 4.1.1.49 | STM14_4215 or STM14_4954 | -
Succinate:CoA ligase (IDP-forming) | H(+) + phosphate + IDP + succinyl-CoA(5-) <-> CoA + succinate(2-) + ITP(3-) | intracellular | 6.2.1.4 | STM14_0857 or STM14_0858 | -
Succinate:CoA ligase (ADP-forming) | ADP + phosphate + succinyl-CoA(5-) <-> CoA + succinate(2-) + ATP | intracellular | 6.2.1.4, 6.2.1.5 | STM14_0857 or STM14_0858 | -
Succinate:CoA ligase (GDP-forming) | H(+) + CoA + succinate(2-) + GTP <-> GDP(2-) + phosphate + succinyl-CoA(5-) | intracellular | 6.2.1.4 | STM14_0857 or STM14_0858 | -
succinyl-CoA:enzyme N6-(dihydrolipoyl)lysine S-succinyltransferase | dihydrolipoylprotein + succinyl-CoA(5-) <-> CoA + [Dihydrolipoyllysine-residue succinyltransferase] S-succinyldihydrolipoyllysine | intracellular | 2.3.1.61 | STM14_0856 or STM14_0185 or STM14_0855 | -
Succinate:ubiquinone oxidoreductase | succinate(2-) + Ubiquinone <-> Ubiquinol + fumarate(2-) | intracellular | 1.3.5.1 | STM14_0851 or STM14_0852 or STM14_0853 or STM14_0854 or STM14_5220 or STM14_5221 or STM14_5222 or STM14_5223 | -
(S)-malate hydro-lyase (fumarate-forming) | H2O + fumarate(2-) <-> (S)-malate | intracellular | 4.2.1.2 | STM14_0885 or STM14_0886 or STM14_1770 or STM14_1772 or STM14_5173 or MetaCyc_GH9O_1847_MONOMER or MetaCyc_GH9O_2758_MONOMER | -
(S)-malate:NAD+ oxidoreductase | H(+) + NADH(2-) + oxaloacetate <-> NAD(+) + (S)-malate | intracellular | 1.1.1.299, 1.1.1.37, 1.1.1.38 | STM14_4052 | -
enzyme N6-(dihydrolipoyl)lysine:NAD+ oxidoreductase | H(+) + NADH(2-) + Enzyme N6-(lipoyl)lysine <-> dihydrolipoylprotein + NAD(+) | intracellular | 1.8.1.4 | STM14_0185 or STM14_0855 or STM14_0856 or STM14_0183 or STM14_0184 | -
Pyruvate:carbon-dioxide ligase (ADP-forming) | pyruvate + ATP + bicarbonate <-> H(+) + oxaloacetate + ADP + phosphate | intracellular | 6.4.1.1 | STM14_0064 or STM14_0065 or STM14_0066 or STM14_0890 or STM14_0892 or STM14_4043 or STM14_4045 | -
Isocitrate:NADP+ oxidoreductase | H(+) + oxalatosuccinate(3-) + NADPH <-> NADP(+) + isocitrate(3-) | intracellular | 1.1.1.42 | STM14_1416 | -
isocitrate hydro-lyase (cis-aconitate-forming) | H2O + cis-aconitate(3-) <-> isocitrate(3-) | intracellular | 4.2.1.3 | STM14_0190 or STM14_2070 | -

Genes: STM14_0183, STM14_0139, STM14_0140, STM14_4576, STM14_4577, STM14_4698, STM14_4699, STM14_0184, STM14_0185, MetaCyc_GH9O_188_MONOMER, MetaCyc_GH9O_2586_MONOMER, STM14_0855, STM14_0856, STM14_4215, STM14_4954, MetaCyc_GH9O_4345_MONOMER, MetaCyc_GH9O_5094_MONOMER, STM14_0857, STM14_0858, STM14_1416, MetaCyc_GH9O_2273_MONOMER, STM14_0885, STM14_0886, STM14_1770, STM14_1772, STM14_5173, MetaCyc_GH9O_1847_MONOMER, MetaCyc_GH9O_2758_MONOMER, STM14_0190, STM14_2070, MetaCyc_GH9O_196_MONOMER, MetaCyc_GH9O_1536_MONOMER, STM14_0849, STM14_0070, STM14_0071, STM14_0072, STM14_0722, STM14_0723, STM14_0724, STM14_3769, MetaCyc_GH9O_2799_MONOMER, STM14_4052, STM14_1099, STM14_3923, STM14_4946, STM14_984, STM14_1995, STM14_0064, STM14_0065, STM14_0066, STM14_0890, STM14_0892, STM14_4043, STM14_4045, STM14_0851, STM14_0852, STM14_0853, STM14_0854, STM14_5220, STM14_5221, STM14_5222, STM14_5223